One subsystem of blankName (saracardoso/Metabolic_Models), a genome-scale metabolic model of Homo sapiens: 29 reactions and 29 genes.

reaction | equation | compartment | EC | gene rule | PMID
MAR04351 | ribose-5-phosphate <=> ribulose-5-phosphate | endoplasmic reticulum | 5.3.1.6 | RPIA | 14690456, 14988808, 15234337, 2843500
MAR04354 | ribose-1-phosphate <=> ribose-5-phosphate | cytosol | 5.4.2.2, 5.4.2.7 | PGM1 or PGM2 | 14953458, 3023765, 5769188, 8050998
MAR04052 | ATP + ribose-5-phosphate => AMP + H+ + PRPP | cytosol | 2.7.6.1 | PRPS2 or PRPS1 or PRPS1L1 | 11101685, 7572345
MAR04350 | ADP + H+ + ribose-5-phosphate <=> ATP + ribose | cytosol | 2.7.1.15 | BABAM2 or RBKS | 13295274, 17618002
MAR04841 | H+ + NADH + ribose <=> NAD+ + ribitol | cytosol | 1.2.1.5 | ALDH3B1 or ALDH3A1 or ALDH3B2 or ALDH1A3 | 15234337
MAR04352 | ribose-5-phosphate <=> ribulose-5-phosphate | cytosol | 5.3.1.6 | RPIA | 14690456, 14988808, 15234337, 2843500
Ribulose 5-Phosphate 3-Epimerase | 2 ribulose-5-phosphate <=> 2 D-xylulose-5-phosphate | cytosol | 5.1.3.1 | RPE | 4382012, 13575411
MAR04404 | D-xylulose-5-phosphate + erythrose-4-phosphate <=> fructose-6-phosphate + GAP | cytosol | 2.2.1.1 | TKTL1 or TKTL2 or TKT | 234468, 2495942, 2843500, 3089282, 5141430, 7115375, 7154948, 9924800
MAR04565 | GAP + sedoheptulose-7-phosphate <=> erythrose-4-phosphate + fructose-6-phosphate | cytosol | 2.2.1.2 | TALDO1 | 8549825
MAR04398 | 2-deoxy-D-ribose-5-phosphate <=> acetaldehyde + GAP | cytosol | 4.1.2.4 | DERA | 4989681, 9226884
MAR04501 | D-xylulose-5-phosphate + ribose-5-phosphate <=> GAP + sedoheptulose-7-phosphate | cytosol | 2.2.1.1 | TKTL1 or TKTL2 or TKT | 13385248, 2495942
MAR04477 | D-xylulose-5-phosphate => ribulose-5-phosphate | cytosol | 5.1.3.1 | RPE or RPEL1 | 15234337, 234468, 2843500 Closed in the default model.
MAR04567 | ADP + H+ + sedoheptulose-1,7-bisphosphate => ATP + sedoheptulose-7-phosphate | cytosol | 2.7.1.11 | PFKP or PFKL or PFKM | 4084320, 4272358 Closed in the default model.
MAR04568 | H+ + sedoheptulose-1,7-bisphosphate + UDP => sedoheptulose-7-phosphate + UTP | cytosol | 2.7.1.11 | PFKP or PFKL or PFKM | 11945275 Closed in the default model.
MAR04710 | 2-deoxy-D-ribose-1-phosphate => 2-deoxy-D-ribose-5-phosphate | cytosol | 5.4.2.7 | PGM2 or ST20 | 3023765 Closed in the default model.
MAR08074 | ATP + deoxyribose => 2-deoxy-D-ribose-5-phosphate + ADP + H+ | cytosol | 2.7.1.15 | BABAM2 or RBKS | -
L-Arabinitol 4-Dehydrogenase | NAD+ + D-Arabitol <=> H+ + L-xylulose + NADH | cytosol | 3.1.1.4 | - | 16435225
Hydrolysis of Glycylphenylalanine | H2O + Glycyl-Phenylalanine => glycine + phenylalanine | cytosol | - | - | - Closed in the default model.
MAR04304 | glucose-6-phosphate + NADP+ => glucono-1,5-lactone-6-phosphate + H+ + NADPH | endoplasmic reticulum | 1.1.1.49 | G6PD | 15774558, 16756494, 2753047, 4169027
MAR04623 | glucono-1,5-lactone-6-phosphate + H2O => 6-phospho-D-gluconate + H+ | endoplasmic reticulum | 3.1.1.31 | H6PD or PGLS | 3858849, 3932573, 6852020, 971315
MAR04473 | 6-phospho-D-gluconate + NADP+ => CO2 + NADPH + ribulose-5-phosphate | endoplasmic reticulum | 1.1.1.44 | PGD | 12398160, 1504088, 15558954, 16756494, 2753047, 3943305, 6212636, 7194116, 7225115, 7623792
MAR08653 | glucono-1,5-lactone-6-phosphate + H+ + NADH <=> glucose-6-phosphate + NAD+ | endoplasmic reticulum | 3.1.1.31 | H6PD or PGLS | -
MAR04306 | glucono-1,5-lactone-6-phosphate + H+ + NADPH <=> glucose-6-phosphate + NADP+ | cytosol | 1.1.1.49 | G6PD | 15774558, 16756494, 2753047, 4169027
Glucose 6-Phosphate Dehydrogenase | 3 glucose-6-phosphate + 3 NADP+ => 3 glucono-1,5-lactone-6-phosphate + 3 H+ + 3 NADPH | cytosol | - | G6PD | 4382012, 13575411
MAR04625 | glucono-1,5-lactone-6-phosphate + H2O => 6-phospho-D-gluconate + H+ | cytosol | 3.1.1.31 | H6PD or PGLS | 3858849, 3932573, 6852020, 971315
MAR04474 | 6-phospho-D-gluconate + NADP+ => CO2 + NADPH + ribulose-5-phosphate | cytosol | 1.1.1.44 | PGD | 12398160, 1504088, 15558954, 16756494, 2753047, 3943305, 6212636, 7194116, 7225115, 7623792
MAR04476 | 6-phospho-D-gluconate + ADP + H+ <=> ATP + D-gluconic acid | cytosol | 2.3.1.57 | SAT1 or SAT2 | 10978316
Phosphogluconate Dehydrogenase | 3 6-phospho-D-gluconate + 3 NADP+ => 3 CO2 + 3 NADPH + 3 ribulose-5-phosphate | cytosol | 1.1.1.44 | PGD | 4382012, 13575411
6-Phosphogluconolactonase | 3 glucono-1,5-lactone-6-phosphate + 3 H2O => 3 6-phospho-D-gluconate + 3 H+ | cytosol | 3.1.1.31 | PGLS | 4382012, 13575411

Genes: PRPS2, PRPS1, PRPS1L1, G6PD, BABAM2, RBKS, RPIA, PGM1, PGM2, DERA, TKTL1, TKTL2, TKT, PGD, SAT1, SAT2, RPE, RPEL1, TALDO1, PFKP, PFKL, PFKM, H6PD, PGLS, ST20, ALDH3B1, ALDH3A1, ALDH3B2, ALDH1A3

Subsystem: Pentose phosphate pathway